One subsystem of AGORA2 Streptococcus agalactiae GB00965, a genome-scale metabolic model of Streptococcus agalactiae GB00965, version 2.01: 14 reactions and 17 genes.

reaction | equation | compartment | EC | gene rule | PMID
NAD Kinase | ATP + Nicotinamide adenine dinucleotide => ADP + proton + Nicotinamide adenine dinucleotide phosphate | cytosol | 2.7.1.23 | SAG0373_RS0104325 | -
NAD kinase (dTTP) | dTTP + Nicotinamide adenine dinucleotide => dTDP + proton + Nicotinamide adenine dinucleotide phosphate | cytosol | 2.7.1.23 | SAG0373_RS0104325 | -
nicotinamide-nucleotide adenylyltransferase | ATP + proton + NMN => Nicotinamide adenine dinucleotide + Diphosphate | cytosol | 2.7.7.1, 2.7.7.18 | SAG0373_RS0109410 | -
NMN phosphatase | ADP + proton + NMN => ATP + N-Ribosylnicotinamide | cytosol | 3.1.3.2 | SAG0373_RS0101515 | -
Purine-Nucleoside Phosphorylase | hydrogenphosphate + N-Ribosylnicotinamide <=> proton + Nicotinamide + alpha-D-Ribose 1-phosphate | cytosol | 2.4.2.-, 2.4.2.1 | (SAG0373_RS0100725 or SAG0373_RS0100735) or SAG0373_RS0100725 or (deoD [WP_000022113.1] or WP_000173383.1) | -
nicotinamidase | Water + Nicotinamide => Nicotinate + Ammonium | cytosol | 3.5.1.19 | SAG0373_RS0109470 | -
NAPRTase | proton + Nicotinate + 5-Phospho-alpha-D-ribose 1-diphosphate => Nicotinate D-ribonucleotide + Diphosphate | cytosol | 2.4.2.11 | SAG0373_RS0104670 or QOR44_RS01680 [WP_000276183.1] | -
Nicotinate-Nucleotide Adenylyltransferase | ATP + proton + Nicotinate D-ribonucleotide => Deamino-NAD+ + Diphosphate | cytosol | 2.7.7.1, 2.7.7.18 | 1154964.3.1850_4.peg | -
NAD synthase (nh3) | ATP + Deamino-NAD+ + Ammonium => AMP + proton + Nicotinamide adenine dinucleotide + Diphosphate | cytosol | 6.3.1.5, 6.3.5.1 | 1154964.3.926.peg | -
NAD Synthase (Glutamine-Hydrolysing) | ATP + Deamino-NAD+ + L-glutamine + Water => AMP + L-glutamate + proton + Nicotinamide adenine dinucleotide + Diphosphate | cytosol | 6.3.5.1 | WP_001042254.1 | -
Nicotinate-nucleotide dimethylbenzimidazole phosphoribosyltransferase | 5,6-Dimethylbenzimidazole + Nicotinate D-ribonucleotide => N1-(5-Phospho-alpha-D-ribosyl)-5,6-dimethylbenzimidazole + proton + Nicotinate | cytosol | 2.4.2.21 | - | -
nucleotide phosphatase | proton + Nicotinate + alpha-D-Ribose 1-phosphate <=> Nicotinate D-ribonucleoside + hydrogenphosphate | cytosol | 2.4.2.1 | (SAG0373_RS0100725 or SAG0373_RS0100735) or (WP_000173383.1 or deoD [WP_000022113.1]) | -
Nicotinate D-Ribonucleotide Phosphohydrolase | Water + Nicotinate D-ribonucleotide => Nicotinate D-ribonucleoside + hydrogenphosphate | cytosol | 3.1.3.-, 3.1.3.5 | SAG0373_RS0105220 | -
NADH peroxidase | Hydrogen peroxide + proton + Nicotinamide adenine dinucleotide - reduced => 2 Water + Nicotinamide adenine dinucleotide | cytosol | - | (QOR44_RS01585 [WP_000137254.1] or SAG0373_RS0101700 or SAG0373_RS0104575) or (QOR44_RS01585 [WP_000137254.1] or SAG0373_RS0104575 or SAG0373_RS0101700) | -

Subsystem: NAD metabolism